Tetracycline biosynthesis in Brucella suis VBI22
Subsystem of Path2Models BMID000000140389, a genome-scale metabolic model of Brucella suis VBI22. It holds 1 reaction and 4 genes.
The model assigns no subsystems; reactions are grouped by the KEGG pathway of their KEGG reaction, so a group may be only a fragment of its pathway. Arrows are two-way because the pipeline did not curate directions.

1. Acetyl-CoA:carbon-dioxide ligase (ADP-forming), EC 6.4.1.2
   H(+) + malonyl-CoA(5-) + ADP + phosphate <=> acetyl-CoA(4-) + ATP + bicarbonate  (intracellular)
   Genes: BSVBI22_A0902 or BSVBI22_A0903 or BSVBI22_A2028 or BSVBI22_A2103

Genes: BSVBI22_A0902, BSVBI22_A0903, BSVBI22_A2028, BSVBI22_A2103